One subsystem of AGORA2 Klebsiella pneumoniae UHKPC09, a genome-scale metabolic model of Klebsiella pneumoniae UHKPC09, version 2.01: 3 reactions and 7 genes.
Reactions are grouped by the subsystem they have in other AGORA2 strains.

reaction | equation | compartment | EC | gene rule | PMID
3-Sulfoalanine Carboxy-Lyase | L-cysteate(1-) + H+ -> CO2 + Taurine | cytoplasm | 4.1.1.15, 4.1.1.29 | WP_002916576.1 | -
L-arginine:taurine amidinotransferase | L-arginine + Taurine <-> Ornithine + Taurocyamine | cytoplasm | - | HK31_RS10395 or WP_002913732.1 or HK31_RS17260 or HK31_RS12050 or WP_002887897.1 | -
Hypotaurine:NAD+ Oxidoreductase | H2O + Hypotaurine + NAD+ <-> H+ + NADH + Taurine | cytoplasm | - | WP_002921271.1 | -

Genes: WP_002916576.1, HK31_RS10395, WP_002913732.1, HK31_RS17260, HK31_RS12050, WP_002887897.1, WP_002921271.1

Subsystem: Taurine and hypotaurine metabolism